A KEGG organism pathway
Organism: Chlamydia trachomatis Sweden2 (Prokaryotes > Bacteria > Chlamydiota > Chlamydia)
Genes are placed on KEGG's reference pathway by orthology. The organism may not use every step.

Reactions
- [Dihydrolipoyllysine-residue succinyltransferase] S-glutaryldihydrolipoyllysine => Glutaryl-CoA. Glutaryl-CoA + Enzyme N6-(dihydrolipoyl)lysine <=> CoA + [Dihydrolipoyllysine-residue succinyltransferase] S-glutaryldihydrolipoyllysine (R02571, EC 2.3.1.61). Catalysed by 2-oxoglutarate dehydrogenase E2 component (dihydrolipoamide succinyltransferase): sucB (SW2_0561), sucB (SW2_4061).
- Enzyme N6-(dihydrolipoyl)lysine => Enzyme N6-(lipoyl)lysine. Enzyme N6-(dihydrolipoyl)lysine + NAD+ <=> Enzyme N6-(lipoyl)lysine + NADH + H+ (R07618, EC 1.8.1.4). Catalysed by dihydrolipoyl dehydrogenase: lpdA (SW2_5671).

This pathway is Lysine degradation - Chlamydia trachomatis Sweden2.
KEGG pathway csw00310
Class: Metabolism > Amino acid metabolism
